S-methyl-5'-thioadenosine degradation II in an organism or community that the file does not name
Subsystem of gapseq_com (YunliEricHsieh/IMIC), a genome-scale metabolic model of an organism or community that the file does not name. It holds 3 reactions and 3 genes.
The model file names no subsystems; reactions are grouped by the subsystem or pathway that their identifiers have in BiGG, VMH, KEGG or MetaCyc, so a group may be only a fragment of its pathway.

- 5-Methylthioadenosine-c0 + Phosphate-c0 → methylthioribose-1-phosphate-c0 + Adenine-c0 in the c 8. S-methyl-5'-thioadenosine:phosphate S-methyl-5-thio-alpha-D-ribosyl-transferase, encoded by HLX50_09600 or HLX50_20965.
- methylthioribose-1-phosphate-c0 + Adenine-c0 → 5-Methylthioadenosine-c0 + Phosphate-c0 in the c 8. S-methyl-5'-thioadenosine:phosphate S-methyl-5-thio-alpha-D-ribosyl-transferase, encoded by HLX50_08055.
- 5'-Deoxyadenosine-c0 + Phosphate-c0 → Adenine-c0 + 5-Deoxyribose-1-phosphate-c0 in the c 8. 5-deoxyadenosine phosphorylase, no gene assigned.

Genes: HLX50_09600, HLX50_20965, HLX50_08055